One subsystem of KBase model GCF_000008365.1, a genome-scale metabolic model of Mycoplasma mobile 163K: 3 reactions and 1 gene.
The model file names no subsystems; reactions are grouped by the subsystem or pathway that their identifiers have in BiGG, VMH, KEGG or MetaCyc, so a group may be only a fragment of its pathway.

- H2O + NAD + D-Erythrose4-phosphate => NADH + 2 H+ + 4-Phosphoerythronate in the cytosol. D-erythrose 4-phosphate:NAD+ oxidoreductase (EC 1.2.1.72), encoded by MMOB_RS01015.
- 2-Oxoglutarate + PM => D-Glutamate + Pyridoxal in the cytosol. pyridoxamine:2-oxoglutarate aminotransferase (EC 2.6.1.54), no gene assigned.
- L-Glutamine + Glyceraldehyde3-phosphate + D-Ribulose5-phosphate => 3 H2O + Phosphate + Pyridoxal phosphate + L-Glutamate + H+ in the cytosol. Pyridoxal 5-phosphate synthase, no gene assigned.

Subsystem: Vitamin B6 metabolism